One subsystem of AGORA 1.03 Bifidobacterium stercoris DSM 24849, a genome-scale metabolic model of Bifidobacterium stercoris DSM 24849: 11 reactions and 9 genes.

reaction | equation | compartment | EC | gene rule | PMID
acyl-carrier protein synthase | apoprotein + CoA -> acyl carrier protein + H+ + adenosine 3,5-bismonophosphate(4-) | cytosol | 2.7.8.7 | g.239977.CDS.1345 | -
2 dehydropantoate formaldehyde lyase 3 methyl 2 oxobutanoate forming | 2-Dehydropantoate <-> 3-methyl-2-oxobutanoate + formaldehyde | cytosol | - | g.239977.CDS.860 | -
3-methyl-2-oxobutanoate hydroxymethyltransferase | 3-methyl-2-oxobutanoate + H2O + 5,10-Methylenetetrahydrofolate -> 2-Dehydropantoate + 5,6,7,8-Tetrahydrofolate | cytosol | 2.1.2.11 | g.239977.CDS.860 | -
2 dehydropantoate 2 reductase | 2-Dehydropantoate + H+ + NADPH <-> NADP+ + (R)-Pantoate | cytosol | - | (g.239977.CDS.1182 or g.239977.CDS.1024) or g.239977.CDS.1588 or g.239977.CDS.1588 | -
pantothenate synthase | beta-alanine + ATP + (R)-Pantoate -> AMP + H+ + (R)-Pantothenate + Diphosphate | cytosol | 6.3.2.1 | unknown gene | -
Pantothenate Kinase | ATP + (R)-Pantothenate -> D-4-Phosphopantothenate + ADP + H+ | cytosol | 2.7.1.33 | g.239977.CDS.1104 | -
Phosphopantothenate-Cysteine Ligase | D-4-Phosphopantothenate + ATP + L-cysteine -> N-((R)-4-Phosphopantothenoyl)-L-cysteine + AMP + H+ + Diphosphate | cytosol | 6.3.2, 6.3.2.5 | g.239977.CDS.1638 | -
Phosphopantothenoylcysteine Decarboxylase | N-((R)-4-Phosphopantothenoyl)-L-cysteine + H+ -> CO2 + Pantetheine 4-phosphate | cytosol | 4.1.1.36 | g.239977.CDS.1638 and g.239977.CDS.1638 | -
Phosphopantetheine Adenylyltransferase (Ec 2.7.7.3) | ATP + H+ + Pantetheine 4-phosphate -> Dephospho-CoA + Diphosphate | cytosol | - | g.239977.CDS.1445 | -
Dephospho Coenzyme A Kinase | ATP + Dephospho-CoA -> ADP + CoA + H+ | cytosol | 2.7.1.24 | g.239977.CDS.1856 | -
(R)-4-Phosphopantothenate:L-Cysteine Ligase Ec:6.3.2.5 | D-4-Phosphopantothenate + CTP + L-cysteine -> N-((R)-4-Phosphopantothenoyl)-L-cysteine + CMP + H+ + Diphosphate | cytosol | - | g.239977.CDS.1638 | -

Subsystem: CoA synthesis